445970.5 (emmamglass/ProbioticsAndWomensHealth): Thiamine metabolism
Organism: Alistipes putredinis DSM 17216
7 reactions and 12 genes.
The model file names no subsystems; reactions are grouped by the subsystem or pathway that their identifiers have in BiGG, VMH, KEGG or MetaCyc, so a group may be only a fragment of its pathway.
Identifiers like psac:PSM36_1774 are KEGG genes, often of other species, which seem to stand in for this genome's matching genes.

- Toxopyrimidine + ATP <-> H+ + ADP + 4-Amino-5-phosphomethyl-2-methylpyrimidine in the cytosol. Hydroxymethylpyrimidine Kinase (Phosphorylating) (EC 2.7.1.49), encoded by psac:PSM36_1774 or peo:AS203_08770 or poc:NCTC13071_01764 or pro:HMPREF0669_01622.
- ATP + 4-Amino-5-phosphomethyl-2-methylpyrimidine <-> ADP + 4-Amino-2-methyl-5-diphosphomethylpyrimidine in the cytosol. Hydroxymethylpyrimidine Phosphokinase (EC 2.7.4.7), encoded by psac:PSM36_1774 or peo:AS203_08770 or poc:NCTC13071_01764 or pro:HMPREF0669_01622.
- 4-Methyl-5--2-phosphoethyl-thiazole + H+ + 4-Amino-2-methyl-5-diphosphomethylpyrimidine <-> PPi + Thiamine phosphate in the cytosol. Tmp-Ppase (EC 2.5.1.3), encoded by bun:Bun01g_27280 or bun:Bun01g_27330.
- Thiamine phosphate + ATP -> TPP + ADP in the cytosol. ATP:thiamin-phosphate phosphotransferase (EC 2.7.4.16), encoded by ash:AL1_22580 or ash:AL1_14020.
- H2O + TPP <-> Phosphate + H+ + Thiamine phosphate in the cytosol. Thiamin Diphosphate Phosphohydrolase (EC 3.6.1.15), encoded by psuu:Psuf_007680 or afd:Alfi_1244.
- H2O + Thiamine phosphate -> Thiamin + Phosphate + H+ in the cytosol. Rxnqt-4191.D (EC 3.1.3.-, 3.1.3.100, 3.1.3.2), encoded by psuu:Psuf_007680 or afd:Alfi_1244 or acou:A5CBH24_26490.
- Pyruvate + H+ + Glyceraldehyde3-phosphate -> CO2 + 1-deoxy-D-xylulose5-phosphate in the cytosol. 1-Deoxy-D-Xylulose-5-Phosphate Synthase (EC 2.2.1.7), encoded by aok:A3BBH6_15330.